Androgen metabolism in Homo sapiens
Subsystem of blankName (saracardoso/Metabolic_Models), a genome-scale metabolic model of Homo sapiens. It holds 29 reactions and 23 genes.

1. MAR01945, EC 1.14.99.9
   H+ + NADPH + O2 + pregnenolone => 17alpha-hydroxypregnenolone + H2O + NADP+  (endoplasmic reticulum)
   Genes: CYP17A1 Closed in the default model.

2. MAR01960, EC 1.14.99.-
   17alpha-hydroxypregnenolone + NADPH + O2 => acetate + dehydroepiandrosterone + H2O + NADP+  (endoplasmic reticulum)
   Genes: CYP17A1 or BCO2
   Evidence: PMID 7578007, 10049998, 7578007, 10049998 Closed in the default model.

3. MAR01968, EC 1.1.1.145
   dehydroepiandrosterone + NAD+ => 5-androstene-3,17-dione + H+ + NADH  (endoplasmic reticulum)
   Genes: HSD3B1 or HSD3B2 Closed in the default model.

4. MAR01971, EC 5.3.3.1
   5-androstene-3,17-dione + H+ + NAD+ => 4-androstene-3,17-dione + NADH  (endoplasmic reticulum)
   Genes: HSD3B1 or HSD3B2
   Evidence: PMID 2243100, 9536209 Closed in the default model.

5. MAR01974, EC 1.1.1.62, 1.1.1.64
   4-androstene-3,17-dione + H+ + NADPH => NADP+ + testosterone  (endoplasmic reticulum)
   Genes: HSD17B6 or HSD17B2 or HSD17B1 or HSD17B3 or HSD17B7 or HSD17B12 or AKR1C3 or HSD17B11 or HSD17B8
   Evidence: PMID 10049998 Closed in the default model.

6. MAR01977, EC 1.3.1.22
   H+ + NADPH + testosterone => 5-alpha-dihydrotestosterone + NADP+  (endoplasmic reticulum)
   Genes: SRD5A3 or SRD5A1 or SRD5A2
   Evidence: PMID 2339109, 1944596, 9208814, 17986282, 9536209

7. MAR02015, EC 1.3.1.22
   4-androstene-3,17-dione + H+ + NADPH <=> 5alpha-androstane-3,17-dione + NADP+  (endoplasmic reticulum)
   Genes: SRD5A3 or SRD5A1 or SRD5A2

8. MAR02017, EC 1.1.1.209, 1.1.1.213, 1.1.1.50
   5alpha-androstane-3,17-dione + H+ + NADH => androsterone + NAD+  (endoplasmic reticulum)
   Genes: AKR1C2 or AKR1C1 or AKR1C3 or AKR1C4 Closed in the default model.

9. MAR02019, EC 1.1.1.209, 1.1.1.213, 1.1.1.50
   5alpha-androstane-3,17-dione + H+ + NADPH => androsterone + NADP+  (endoplasmic reticulum)
   Genes: AKR1C2 or AKR1C1 or AKR1C3 or AKR1C4 Closed in the default model.

10. MAR02020, EC 3.1.6.2
   androsterone sulfate + H2O <=> androsterone + H+ + sulfate  (cytosol)
   Genes: STS
   Evidence: PMID 2969800

11. MAR02025, EC 3.1.6.2
   5-alpha-dihydrotestosterone + H+ + sulfate => 5alpha-dihydrotestosterone-sulfate + H2O  (cytosol)
   Genes: STS
   Evidence: PMID 11886493 Closed in the default model.

12. MAR01944, EC 1.14.99.9
   H+ + NADPH + O2 + pregnenolone => 17alpha-hydroxypregnenolone + H2O + NADP+  (cytosol)
   Genes: CYP17A1
   Evidence: PMID 10406467

13. MAR01958, EC 4.1.2.30
   17alpha-hydroxypregnenolone + 2 H+ + 2 NADPH + O2 => acetaldehyde + dehydroepiandrosterone + 2 H2O + 2 NADP+  (cytosol)
   Genes: CYP17A1
   Evidence: PMID 10406467, 9536209 Closed in the default model.

14. MAR01967, EC 1.1.1.145
   dehydroepiandrosterone + NAD+ => 5-androstene-3,17-dione + H+ + NADH  (cytosol)
   Genes: HSD3B1 or HSD3B2

15. MAR01970, EC 5.3.3.1
   5-androstene-3,17-dione + H+ + NAD+ => 4-androstene-3,17-dione + NADH  (cytosol)
   Genes: HSD3B1 or HSD3B2
   Evidence: PMID 2243100, 9536209

16. MAR01973, EC 1.1.1.62, 1.1.1.64
   4-androstene-3,17-dione + H+ + NADPH => NADP+ + testosterone  (cytosol)
   Genes: HSD17B6 or HSD17B2 or HSD17B1 or HSD17B3 or HSD17B7 or HSD17B12 or AKR1C3 or HSD17B11 or HSD17B8
   Evidence: PMID 2197970, 8547185, 8075637, 9536209, 10049998 Closed in the default model.

17. MAR01976, EC 1.3.1.22
   H+ + NADPH + testosterone => 5-alpha-dihydrotestosterone + NADP+  (cytosol)
   Genes: SRD5A3 or SRD5A1 or SRD5A2
   Evidence: PMID 2339109, 1944596, 9208814, 17986282, 9536209

18. MAR01978, EC 1.1.1.50
   5-alpha-dihydrotestosterone + H+ + NADPH <=> 5alpha-androstane-3alpha,17beta-diol + NADP+  (cytosol)
   Genes: AKR1C4
   Evidence: PMID 11134149, 10487690

19. MAR02014, EC 1.3.1.3, 1.3.99.6
   4-androstene-3,17-dione + H+ + NADPH <=> 5alpha-androstane-3,17-dione + NADP+  (cytosol)
   Genes: AKR1D1

20. MAR02016, EC 1.1.1.209, 1.1.1.213, 1.1.1.50
   5alpha-androstane-3,17-dione + H+ + NADH => androsterone + NAD+  (cytosol)
   Genes: AKR1C2 or AKR1C1 or AKR1C3 or AKR1C4 Closed in the default model.

21. MAR02018, EC 1.1.1.209, 1.1.1.213, 1.1.1.50
   5alpha-androstane-3,17-dione + H+ + NADPH => androsterone + NADP+  (cytosol)
   Genes: AKR1C2 or AKR1C1 or AKR1C3 or AKR1C4 Closed in the default model.

22. MAR01969, EC 2.8.2.4
   dehydroepiandrosterone + PAPS => dehydroepiandrosterone sulfate + H+ + PAP  (cytosol)
   Genes: SULT1E1
   Evidence: PMID 7589785, 10049998 Closed in the default model.

23. MAR01959, EC 1.14.99.-
   17alpha-hydroxypregnenolone + NADPH + O2 => acetate + dehydroepiandrosterone + H2O + NADP+  (cytosol)
   Genes: CYP17A1 or BCO2
   Evidence: PMID 7578007, 10049998, 7578007, 10049998 Closed in the default model.

24. MAR01962, EC 2.8.2.2
   17alpha-hydroxypregnenolone + PAPS => 17alpha-hydroxypregnenolone sulfate + H+ + PAP  (cytosol)
   Genes: SULT2B1
   Evidence: PMID 1606923, 10049998

25. MAR01963, EC 3.1.6.2
   17alpha-hydroxypregnenolone sulfate + H2O => 17alpha-hydroxypregnenolone + H+ + sulfate  (cytosol)
   Genes: STS
   Evidence: PMID 1606923, 10049998

26. MAR01982, EC 1.1.1.145
   17alpha-hydroxypregnenolone + NAD+ => H+ + NADH + pregn-5-ene-3,20-dione-17-ol  (cytosol)
   Genes: HSD3B1 or HSD3B2
   Evidence: PMID 2243100, 2770297, 1944309, 12832414 Closed in the default model.

27. MAR01983, EC 5.3.3.1
   pregn-5-ene-3,20-dione-17-ol => 17alpha-hydroxyprogesterone  (cytosol)
   Genes: HSD3B1 or HSD3B2
   Evidence: PMID 2243100 Closed in the default model.

28. MAR01952, EC 2.8.2.2
   PAPS + pregnenolone => H+ + PAP + pregnenolone sulfate  (cytosol)
   Genes: SULT2B1

29. MAR01953, EC 3.1.6.2
   H2O + pregnenolone sulfate => H+ + pregnenolone + sulfate  (cytosol)
   Genes: STS
   Evidence: PMID 10049998, 1606923